767031.3 (emmamglass/PATHGENN): Drug metabolism - cytochrome P450
Organism: Prevotella denticola F0289
3 reactions and 1 gene.
The model file names no subsystems; reactions are grouped by the subsystem or pathway that their identifiers have in BiGG, VMH, KEGG or MetaCyc, so a group may be only a fragment of its pathway.
The model names genes by KEGG entries, such as lli:uc509_1501. These are probably homologs, not this organism's own genes.

reaction | equation | compartment | EC | gene rule | PMID
2-phenyl-1,3-propanediol monocarbamate:NAD+ oxidoreductase | 2-Phenyl-1,3-propanediol monocarbamate + NAD <=> 3-Carbamoyl-2-phenylpropionaldehyde + NADH + H+ | cytosol | 1.1.1.1 | lli:uc509_1501 | -
4-hydroxy-5-phenyltetrahydro-1,3-oxazin-2-one:NAD+ oxidoreductase | 4-Hydroxy-5-phenyltetrahydro-1,3-oxazin-2-one + NAD => 5-Phenyl-1,3-oxazinane-2,4-dione + NADH + H+ | cytosol | 1.1.1.1 | lli:uc509_1501 | -
alcophosphamide:NAD+ oxidoreductase | Aldophosphamide + NADH + H+ <=> Alcophosphamide + NAD | cytosol | 1.1.1.1 | lli:uc509_1501 | -